Pathway: Biosynthesis of secondary metabolites - Geobacter anodireducens (part 1 of 2)
KEGG pathway gao01110
Organism: Geobacter anodireducens (Prokaryotes > Bacteria > Thermodesulfobacteriota > Geobacter)
Derived from the reference map by orthology, which does not show that the pathway is active here.
Only part of this genome's gene assignments is listed here.
Class: Pathway map

## Valine/isoleucine biosynthesis, pyruvate => valine / 2-oxobutanoate => isoleucine (module M00019, complete in this genome)
1. Pyruvate <=> (S)-2-Acetolactate. (S)-2-Acetolactate + CO2 <=> 2 Pyruvate (R00226, EC 2.2.1.6). Catalysed by acetolactate synthase I/II/III large subunit: A2G06_07300; acetolactate synthase I/III small subunit: A2G06_07305.
2. (S)-2-Acetolactate <=> 3-Hydroxy-3-methyl-2-oxobutanoic acid (R05071, EC 1.1.1.86). Catalysed by ketol-acid reductoisomerase: A2G06_07310.
3. 3-Hydroxy-3-methyl-2-oxobutanoic acid <=> (R)-2,3-Dihydroxy-3-methylbutanoate. (R)-2,3-Dihydroxy-3-methylbutanoate + NADP+ <=> 3-Hydroxy-3-methyl-2-oxobutanoic acid + NADPH + H+ (R04440, EC 1.1.1.86). Catalysed by ketol-acid reductoisomerase: A2G06_07310.
Alternative to steps 2-3: (S)-2-Acetolactate => (R)-2,3-Dihydroxy-3-methylbutanoate. (R)-2,3-Dihydroxy-3-methylbutanoate + NADP+ <=> (S)-2-Acetolactate + NADPH + H+ (R04439, EC 1.1.1.86). Catalysed by ketol-acid reductoisomerase: A2G06_07310.
4. (R)-2,3-Dihydroxy-3-methylbutanoate <=> 3-Methyl-2-oxobutanoic acid. (R)-2,3-Dihydroxy-3-methylbutanoate <=> 3-Methyl-2-oxobutanoic acid + H2O (R04441, EC 4.2.1.9). Catalysed by dihydroxy-acid dehydratase: A2G06_07295.
5. 3-Methyl-2-oxobutanoic acid <=> L-Valine. L-Valine + 2-Oxoglutarate <=> 3-Methyl-2-oxobutanoic acid + L-Glutamate (R01214, EC 2.6.1.42). Catalysed by branched-chain amino acid aminotransferase: A2G06_03430.
6. New starting compound: 2-Oxobutanoate <=> (S)-2-Aceto-2-hydroxybutanoate. Pyruvate + 2-Oxobutanoate <=> (S)-2-Aceto-2-hydroxybutanoate + CO2 (R08648, EC 2.2.1.6). Catalysed by acetolactate synthase I/II/III large subunit: A2G06_07300; acetolactate synthase I/III small subunit: A2G06_07305.
7. (S)-2-Aceto-2-hydroxybutanoate <=> (R)-3-Hydroxy-3-methyl-2-oxopentanoate (R05069, EC 1.1.1.86). Catalysed by ketol-acid reductoisomerase: A2G06_07310.
8. (R)-3-Hydroxy-3-methyl-2-oxopentanoate <=> (R)-2,3-Dihydroxy-3-methylpentanoate. (R)-2,3-Dihydroxy-3-methylpentanoate + NADP+ <=> (R)-3-Hydroxy-3-methyl-2-oxopentanoate + NADPH + H+ (R05068, EC 1.1.1.86). Catalysed by ketol-acid reductoisomerase: A2G06_07310.
9. (R)-2,3-Dihydroxy-3-methylpentanoate <=> (S)-3-Methyl-2-oxopentanoic acid. (R)-2,3-Dihydroxy-3-methylpentanoate <=> (S)-3-Methyl-2-oxopentanoic acid + H2O (R05070, EC 4.2.1.9). Catalysed by dihydroxy-acid dehydratase: A2G06_07295.
10. (S)-3-Methyl-2-oxopentanoic acid <=> L-Isoleucine. L-Isoleucine + 2-Oxoglutarate <=> (S)-3-Methyl-2-oxopentanoic acid + L-Glutamate (R02199, EC 2.6.1.42). Catalysed by branched-chain amino acid aminotransferase: A2G06_03430.

## Lysine biosynthesis, DAP aminotransferase pathway, aspartate => lysine (module M00527, complete in this genome)
1. L-Aspartate <=> 4-Phospho-L-aspartate. ATP + L-Aspartate <=> ADP + 4-Phospho-L-aspartate (R00480, EC 2.7.2.4). Catalysed by aspartate kinase: A2G06_07915.
2. 4-Phospho-L-aspartate <=> L-Aspartate 4-semialdehyde. L-Aspartate 4-semialdehyde + Orthophosphate + NADP+ <=> 4-Phospho-L-aspartate + NADPH + H+ (R02291, EC 1.2.1.11). Catalysed by aspartate-semialdehyde dehydrogenase: A2G06_13585.
3. L-Aspartate 4-semialdehyde <=> (2S,4S)-4-Hydroxy-2,3,4,5-tetrahydrodipicolinate. L-Aspartate 4-semialdehyde + Pyruvate <=> (2S,4S)-4-Hydroxy-2,3,4,5-tetrahydrodipicolinate + H2O (R10147, EC 4.3.3.7). Catalysed by 4-hydroxy-tetrahydrodipicolinate synthase: A2G06_15640.
4. (2S,4S)-4-Hydroxy-2,3,4,5-tetrahydrodipicolinate <=> 2,3,4,5-Tetrahydrodipicolinate. 2,3,4,5-Tetrahydrodipicolinate + NAD+ + H2O <=> (2S,4S)-4-Hydroxy-2,3,4,5-tetrahydrodipicolinate + NADH + H+ (R04198, EC 1.17.1.8). Catalysed by 4-hydroxy-tetrahydrodipicolinate reductase: A2G06_15635. Alternatively: 2,3,4,5-Tetrahydrodipicolinate + NADP+ + H2O <=> (2S,4S)-4-Hydroxy-2,3,4,5-tetrahydrodipicolinate + NADPH + H+ (R04199, EC 1.17.1.8). Catalysed by 4-hydroxy-tetrahydrodipicolinate reductase: A2G06_15635.
5. 2,3,4,5-Tetrahydrodipicolinate <=> LL-2,6-Diaminoheptanedioate. LL-2,6-Diaminoheptanedioate + 2-Oxoglutarate <=> 2,3,4,5-Tetrahydrodipicolinate + L-Glutamate + H2O (R07613, EC 2.6.1.83). Catalysed by LL-diaminopimelate aminotransferase: A2G06_15630.
6. LL-2,6-Diaminoheptanedioate <=> meso-2,6-Diaminoheptanedioate (R02735, EC 5.1.1.7). Catalysed by diaminopimelate epimerase: A2G06_02840.
7. meso-2,6-Diaminoheptanedioate <=> L-Lysine. meso-2,6-Diaminoheptanedioate <=> L-Lysine + CO2 (R00451, EC 4.1.1.20). Catalysed by diaminopimelate decarboxylase: A2G06_15645.

## Histidine biosynthesis, PRPP => histidine (module M00026, partly present)
1. 5-Phospho-alpha-D-ribose 1-diphosphate <=> 1-(5-Phospho-D-ribosyl)-ATP. 1-(5-Phospho-D-ribosyl)-ATP + Diphosphate <=> ATP + 5-Phospho-alpha-D-ribose 1-diphosphate (R01071, EC 2.4.2.17). Catalysed by ATP phosphoribosyltransferase: A2G06_14590; ATP phosphoribosyltransferase regulatory subunit: A2G06_15470.
2. 1-(5-Phospho-D-ribosyl)-ATP <=> Phosphoribosyl-AMP. 1-(5-Phospho-D-ribosyl)-ATP + H2O <=> Phosphoribosyl-AMP + Diphosphate (R04035, EC 3.6.1.31). Catalysed by phosphoribosyl-ATP pyrophosphohydrolase: A2G06_14555.
3. Phosphoribosyl-AMP <=> 5-(5-Phospho-D-ribosylaminoformimino)-1-(5-phosphoribosyl)-imidazole-4-carboxamide. Phosphoribosyl-AMP + H2O <=> 5-(5-Phospho-D-ribosylaminoformimino)-1-(5-phosphoribosyl)-imidazole-4-carboxamide (R04037, EC 3.5.4.19). Catalysed by phosphoribosyl-AMP cyclohydrolase: A2G06_09340.
4. 5-(5-Phospho-D-ribosylaminoformimino)-1-(5-phosphoribosyl)-imidazole-4-carboxamide <=> N-(5'-Phospho-D-1'-ribulosylformimino)-5-amino-1-(5''-phospho-D-ribosyl)-4-imidazolecarboxamide (R04640, EC 5.3.1.16). Catalysed by phosphoribosylformimino-5-aminoimidazole carboxamide ribotide isomerase: A2G06_14565.
5. N-(5'-Phospho-D-1'-ribulosylformimino)-5-amino-1-(5''-phospho-D-ribosyl)-4-imidazolecarboxamide <=> D-erythro-1-(Imidazol-4-yl)glycerol 3-phosphate. N-(5'-Phospho-D-1'-ribulosylformimino)-5-amino-1-(5''-phospho-D-ribosyl)-4-imidazolecarboxamide + L-Glutamine <=> D-erythro-1-(Imidazol-4-yl)glycerol 3-phosphate + 1-(5'-Phosphoribosyl)-5-amino-4-imidazolecarboxamide + L-Glutamate (R04558, EC 4.3.2.10). Catalysed by imidazole glycerol-phosphate synthase subunit HisF: A2G06_12745, A2G06_14560; imidazole glycerol-phosphate synthase subunit HisH: hisH (A2G06_14570).
6. D-erythro-1-(Imidazol-4-yl)glycerol 3-phosphate <=> 3-(Imidazol-4-yl)-2-oxopropyl phosphate. D-erythro-1-(Imidazol-4-yl)glycerol 3-phosphate <=> 3-(Imidazol-4-yl)-2-oxopropyl phosphate + H2O (R03457, EC 4.2.1.19). Catalysed by imidazoleglycerol-phosphate dehydratase: hisB (A2G06_14575).
7. 3-(Imidazol-4-yl)-2-oxopropyl phosphate <=> L-Histidinol phosphate. L-Histidinol phosphate + 2-Oxoglutarate <=> 3-(Imidazol-4-yl)-2-oxopropyl phosphate + L-Glutamate (R03243, EC 2.6.1.9). Catalysed by histidinol-phosphate aminotransferase: A2G06_14580.
8. L-Histidinol phosphate <=> L-Histidinol. Reaction R03013.
9. L-Histidinol <=> L-Histidinal. L-Histidinol + NAD+ <=> L-Histidinal + NADH + H+ (R03012, EC 1.1.1.23). Catalysed by histidinol dehydrogenase: A2G06_14585.
10. L-Histidinal <=> L-Histidine. L-Histidinal + H2O + NAD+ <=> L-Histidine + NADH + H+ (R01163, EC 1.1.1.23). Catalysed by histidinol dehydrogenase: A2G06_14585.

## C5 isoprenoid biosynthesis, non-mevalonate pathway (module M00096, partly present)
1. D-Glyceraldehyde 3-phosphate + Pyruvate <=> 1-Deoxy-D-xylulose 5-phosphate. Pyruvate + D-Glyceraldehyde 3-phosphate <=> 1-Deoxy-D-xylulose 5-phosphate + CO2 (R05636, EC 2.2.1.7). Catalysed by 1-deoxy-D-xylulose-5-phosphate synthase: A2G06_03585, A2G06_08130.
2. 1-Deoxy-D-xylulose 5-phosphate <=> 2-C-Methyl-D-erythritol 4-phosphate. Reaction R05688.
3. 2-C-Methyl-D-erythritol 4-phosphate <=> 4-(Cytidine 5'-diphospho)-2-C-methyl-D-erythritol. 2-C-Methyl-D-erythritol 4-phosphate + CTP <=> 4-(Cytidine 5'-diphospho)-2-C-methyl-D-erythritol + Diphosphate (R05633, EC 2.7.7.60). Catalysed by 2-C-methyl-D-erythritol 4-phosphate cytidylyltransferase: A2G06_00425.
4. 4-(Cytidine 5'-diphospho)-2-C-methyl-D-erythritol <=> 2-Phospho-4-(cytidine 5'-diphospho)-2-C-methyl-D-erythritol. 4-(Cytidine 5'-diphospho)-2-C-methyl-D-erythritol + ATP <=> 2-Phospho-4-(cytidine 5'-diphospho)-2-C-methyl-D-erythritol + ADP (R05634, EC 2.7.1.148). Catalysed by 4-diphosphocytidyl-2-C-methyl-D-erythritol kinase: A2G06_03450.
5. 2-Phospho-4-(cytidine 5'-diphospho)-2-C-methyl-D-erythritol <=> 2-C-Methyl-D-erythritol 2,4-cyclodiphosphate. 2-Phospho-4-(cytidine 5'-diphospho)-2-C-methyl-D-erythritol <=> 2-C-Methyl-D-erythritol 2,4-cyclodiphosphate + CMP (R05637, EC 4.6.1.12). Catalysed by 2-C-methyl-D-erythritol 2,4-cyclodiphosphate synthase: A2G06_00430.
6. 2-C-Methyl-D-erythritol 2,4-cyclodiphosphate <=> 1-Hydroxy-2-methyl-2-butenyl 4-diphosphate. 2-C-Methyl-D-erythritol 2,4-cyclodiphosphate + 2 Reduced ferredoxin <=> 1-Hydroxy-2-methyl-2-butenyl 4-diphosphate + H2O + 2 Oxidized ferredoxin (R08689, EC 1.17.7.1). Catalysed by (E)-4-hydroxy-3-methylbut-2-enyl-diphosphate synthase: A2G06_09705. Alternatively: 1-Hydroxy-2-methyl-2-butenyl 4-diphosphate + H2O + Oxidized flavodoxin <=> 2-C-Methyl-D-erythritol 2,4-cyclodiphosphate + Reduced flavodoxin (R10859, EC 1.17.7.3). Catalysed by (E)-4-hydroxy-3-methylbut-2-enyl-diphosphate synthase: A2G06_09705.
7. 1-Hydroxy-2-methyl-2-butenyl 4-diphosphate <=> Isopentenyl diphosphate. 1-Hydroxy-2-methyl-2-butenyl 4-diphosphate + 2 Reduced ferredoxin + 2 H+ <=> Isopentenyl diphosphate + 2 Oxidized ferredoxin + H2O (R05884, EC 1.17.7.4). Catalysed by 4-hydroxy-3-methylbut-2-en-1-yl diphosphate reductase: A2G06_04545.
8. Isopentenyl diphosphate <=> Dimethylallyl diphosphate. Reaction R01123.

## Siroheme biosynthesis, glutamyl-tRNA => siroheme (module M00846, partly present)
1. L-Glutamyl-tRNA(Glu) <=> (S)-4-Amino-5-oxopentanoate. L-Glutamyl-tRNA(Glu) + NADPH + H+ <=> (S)-4-Amino-5-oxopentanoate + tRNA(Glu) + NADP+ (R04109, EC 1.2.1.70). Catalysed by glutamyl-tRNA reductase: A2G06_15350.
2. (S)-4-Amino-5-oxopentanoate <=> 5-Aminolevulinate. Reaction R02272.
3. 5-Aminolevulinate <=> Porphobilinogen. 2 5-Aminolevulinate <=> Porphobilinogen + 2 H2O (R00036, EC 4.2.1.24). Catalysed by porphobilinogen synthase: A2G06_15760.
4. Porphobilinogen <=> Hydroxymethylbilane. 4 Porphobilinogen + H2O <=> Hydroxymethylbilane + 4 Ammonia (R00084, EC 2.5.1.61). Catalysed by hydroxymethylbilane synthase: A2G06_15355.
5. Hydroxymethylbilane <=> Uroporphyrinogen III. Hydroxymethylbilane <=> Uroporphyrinogen III + H2O (R03165, EC 4.2.1.75). Catalysed by uroporphyrinogen III methyltransferase / synthase: A2G06_15360.
6. Uroporphyrinogen III <=> Precorrin 2. 2 S-Adenosyl-L-methionine + Uroporphyrinogen III <=> 2 S-Adenosyl-L-homocysteine + Precorrin 2 (R03194, EC 2.1.1.107). Catalysed by uroporphyrinogen III methyltransferase / synthase: A2G06_15360.
7. Precorrin 2 <=> Sirohydrochlorin. Precorrin 2 + NAD+ <=> Sirohydrochlorin + NADH + H+ (R03947, EC 1.3.1.76). Catalysed by precorrin-2 dehydrogenase: A2G06_15340.
8. Sirohydrochlorin <=> Siroheme. Siroheme + 2 H+ <=> Fe2+ + Sirohydrochlorin (R02864, EC 4.99.1.4). Catalysed by sirohydrochlorin ferrochelatase: A2G06_14115.

## Shikimate pathway, phosphoenolpyruvate + erythrose-4P => chorismate (module M00022, partly present)
1. Phosphoenolpyruvate + D-Erythrose 4-phosphate <=> 2-Dehydro-3-deoxy-D-arabino-heptonate 7-phosphate. Phosphoenolpyruvate + D-Erythrose 4-phosphate + H2O <=> 2-Dehydro-3-deoxy-D-arabino-heptonate 7-phosphate + Orthophosphate (R01826, EC 2.5.1.54). Catalysed by 3-deoxy-7-phosphoheptulonate synthase: A2G06_05890; 3-deoxy-7-phosphoheptulonate synthase: A2G06_00590, A2G06_14795.
2. 2-Dehydro-3-deoxy-D-arabino-heptonate 7-phosphate <=> 3-Dehydroquinate. Reaction R03083.
3. 3-Dehydroquinate <=> 3-Dehydroshikimate. 3-Dehydroquinate <=> 3-Dehydroshikimate + H2O (R03084, EC 4.2.1.10). Catalysed by 3-dehydroquinate dehydratase II: A2G06_06760.
4. 3-Dehydroshikimate <=> Shikimate. Shikimate + NADP+ <=> 3-Dehydroshikimate + NADPH + H+ (R02413, EC 1.1.1.25). Catalysed by shikimate dehydrogenase: aroE (A2G06_09540).
5. Shikimate <=> Shikimate 3-phosphate. ATP + Shikimate <=> ADP + Shikimate 3-phosphate (R02412, EC 2.7.1.71). Catalysed by shikimate kinase: A2G06_06740.
6. Shikimate 3-phosphate <=> 5-O-(1-Carboxyvinyl)-3-phosphoshikimate. Phosphoenolpyruvate + Shikimate 3-phosphate <=> Orthophosphate + 5-O-(1-Carboxyvinyl)-3-phosphoshikimate (R03460, EC 2.5.1.19). Catalysed by 3-phosphoshikimate 1-carboxyvinyltransferase: A2G06_04535.
7. 5-O-(1-Carboxyvinyl)-3-phosphoshikimate <=> Chorismate. 5-O-(1-Carboxyvinyl)-3-phosphoshikimate <=> Chorismate + Orthophosphate (R01714, EC 4.2.3.5). Catalysed by chorismate synthase: A2G06_06735.

## Tryptophan biosynthesis, chorismate => tryptophan (module M00023, partly present)
1. Chorismate <=> Anthranilate. Chorismate + Ammonia <=> Anthranilate + Pyruvate + H2O (R00985, EC 4.1.3.27). Catalysed by anthranilate synthase component II: A2G06_05600. Alternatively: Chorismate + L-Glutamine <=> Anthranilate + Pyruvate + L-Glutamate (R00986, EC 4.1.3.27). Catalysed by anthranilate synthase component II: A2G06_05600.
2. Anthranilate <=> N-(5-Phospho-D-ribosyl)anthranilate. N-(5-Phospho-D-ribosyl)anthranilate + Diphosphate <=> Anthranilate + 5-Phospho-alpha-D-ribose 1-diphosphate (R01073, EC 2.4.2.18). Catalysed by anthranilate phosphoribosyltransferase: A2G06_05605.
3. N-(5-Phospho-D-ribosyl)anthranilate <=> 1-(2-Carboxyphenylamino)-1-deoxy-D-ribulose 5-phosphate (R03509, EC 5.3.1.24). Catalysed by phosphoribosylanthranilate isomerase: A2G06_05620.
4. 1-(2-Carboxyphenylamino)-1-deoxy-D-ribulose 5-phosphate <=> Indoleglycerol phosphate. 1-(2-Carboxyphenylamino)-1-deoxy-D-ribulose 5-phosphate <=> Indoleglycerol phosphate + CO2 + H2O (R03508, EC 4.1.1.48). Catalysed by indole-3-glycerol phosphate synthase: A2G06_05610.
5. Indoleglycerol phosphate <=> L-Tryptophan. L-Serine + Indoleglycerol phosphate <=> L-Tryptophan + D-Glyceraldehyde 3-phosphate + H2O (R02722, EC 4.2.1.20). Catalysed by tryptophan synthase alpha chain: A2G06_05650; tryptophan synthase beta chain: A2G06_05630; tryptophan synthase beta chain: A2G06_05615.

## Heme biosynthesis, plants and bacteria, glutamate => heme (module M00121, partly present)
1. L-Glutamate <=> L-Glutamyl-tRNA(Glu). tRNA(Glu) + L-Glutamate + ATP <=> L-Glutamyl-tRNA(Glu) + Diphosphate + AMP (R05578, EC 6.1.1.17). Catalysed by glutamyl-tRNA synthetase: A2G06_10730.
2. L-Glutamyl-tRNA(Glu) <=> (S)-4-Amino-5-oxopentanoate. Reaction R04109 (A2G06_15350), as in step 1 of module M00846.
3. (S)-4-Amino-5-oxopentanoate <=> 5-Aminolevulinate. Reaction R02272.
4. 5-Aminolevulinate <=> Porphobilinogen. Reaction R00036 (A2G06_15760), as in step 3 of module M00846.
5. Porphobilinogen <=> Hydroxymethylbilane. Reaction R00084 (A2G06_15355), as in step 4 of module M00846.
6. Hydroxymethylbilane <=> Uroporphyrinogen III. Reaction R03165 (A2G06_15360), as in step 5 of module M00846.
7. Uroporphyrinogen III <=> Coproporphyrinogen III. Uroporphyrinogen III <=> Coproporphyrinogen III + 4 CO2 (R03197, EC 4.1.1.37). Catalysed by uroporphyrinogen decarboxylase: A2G06_16315.
8. Coproporphyrinogen III <=> Protoporphyrinogen IX. Reaction R03220 or R06895.
9. Protoporphyrinogen IX => Protoporphyrin. Reaction R03222 or R09489 or R12605.
10. Protoporphyrin <=> Heme. Reaction R00310.

## Threonine biosynthesis, aspartate => homoserine => threonine (module M00018, partly present)
1. L-Aspartate <=> 4-Phospho-L-aspartate. Reaction R00480 (A2G06_07915), as in step 1 of module M00527.
2. 4-Phospho-L-aspartate <=> L-Aspartate 4-semialdehyde. Reaction R02291 (A2G06_13585), as in step 2 of module M00527.
3. L-Aspartate 4-semialdehyde <=> L-Homoserine. L-Homoserine + NAD+ <=> L-Aspartate 4-semialdehyde + NADH + H+ (R01773, EC 1.1.1.3). Catalysed by homoserine dehydrogenase: A2G06_08575. Alternatively: L-Homoserine + NADP+ <=> L-Aspartate 4-semialdehyde + NADPH + H+ (R01775, EC 1.1.1.3). Catalysed by homoserine dehydrogenase: A2G06_08575.
4. L-Homoserine <=> O-Phospho-L-homoserine. Reaction R01771.
5. O-Phospho-L-homoserine <=> L-Threonine. O-Phospho-L-homoserine + H2O <=> L-Threonine + Orthophosphate (R01466, EC 4.2.3.1). Catalysed by threonine synthase: A2G06_08565.

## Ornithine-ammonia cycle (module M00978, partly present)
1. Ammonia <=> L-Glutamine. ATP + L-Glutamate + Ammonia <=> ADP + Orthophosphate + L-Glutamine (R00253, EC 6.3.1.2). Catalysed by glutamine synthetase: glnA (A2G06_07725).
2. L-Glutamine <=> Carbamoyl phosphate. 2 ATP + L-Glutamine + HCO3- + H2O <=> 2 ADP + Orthophosphate + L-Glutamate + Carbamoyl phosphate (R00575, EC 6.3.5.5). Catalysed by carbamoyl-phosphate synthase large subunit: carB (A2G06_09175); carbamoyl-phosphate synthase small subunit: A2G06_10530.
3. Carbamoyl phosphate <=> L-Citrulline. Carbamoyl phosphate + L-Ornithine <=> Orthophosphate + L-Citrulline (R01398, EC 2.1.3.3). Catalysed by ornithine carbamoyltransferase: A2G06_15675.
4. L-Citrulline <=> N-(L-Arginino)succinate. ATP + L-Citrulline + L-Aspartate <=> AMP + Diphosphate + N-(L-Arginino)succinate (R01954, EC 6.3.4.5). Catalysed by argininosuccinate synthase: A2G06_15670.
5. N-(L-Arginino)succinate <=> L-Arginine. N-(L-Arginino)succinate <=> Fumarate + L-Arginine (R01086, EC 4.3.2.1). Catalysed by argininosuccinate lyase: A2G06_15655.
6. L-Arginine <=> CO2 + Ammonia. Reaction R13308.

## Phenylalanine biosynthesis, chorismate => phenylpyruvate => phenylalanine (module M00024, partly present)
1. Chorismate <=> Prephenate (R01715, EC 5.4.99.5). Catalysed by chorismate mutase: A2G06_07760; chorismate mutase / prephenate dehydratase: A2G06_04525.
2. Prephenate <=> Phenylpyruvate. Prephenate <=> Phenylpyruvate + H2O + CO2 (R01373, EC 4.2.1.51). Catalysed by chorismate mutase / prephenate dehydratase: A2G06_04525.
3. Phenylpyruvate <=> L-Phenylalanine. L-Phenylalanine + 2-Oxoglutarate <=> Phenylpyruvate + L-Glutamate (R00694, EC 2.6.1.1, 2.6.1.9). Catalysed by aspartate aminotransferase: A2G06_10625; histidinol-phosphate aminotransferase: A2G06_14580; aspartate aminotransferase: A2G06_11490.

## C10-C20 isoprenoid biosynthesis, bacteria (module M00364, partly present)
1. Dimethylallyl diphosphate + Isopentenyl diphosphate <=> Geranyl diphosphate. Dimethylallyl diphosphate + Isopentenyl diphosphate <=> Diphosphate + Geranyl diphosphate (R01658, EC 2.5.1.1). Catalysed by geranylgeranyl diphosphate synthase, type II: A2G06_08125.
2. Geranyl diphosphate + Isopentenyl diphosphate <=> trans,trans-Farnesyl diphosphate. Geranyl diphosphate + Isopentenyl diphosphate <=> Diphosphate + trans,trans-Farnesyl diphosphate (R02003, EC 2.5.1.10). Catalysed by geranylgeranyl diphosphate synthase, type II: A2G06_08125.
3. trans,trans-Farnesyl diphosphate + Isopentenyl diphosphate <=> Geranylgeranyl diphosphate. trans,trans-Farnesyl diphosphate + Isopentenyl diphosphate <=> Diphosphate + Geranylgeranyl diphosphate (R02061, EC 2.5.1.29). Catalysed by geranylgeranyl diphosphate synthase, type II: A2G06_08125.

## Leucine biosynthesis, 2-oxoisovalerate => 2-oxoisocaproate (module M00432, partly present)
1. 3-Methyl-2-oxobutanoic acid + Acetyl-CoA <=> alpha-Isopropylmalate. alpha-Isopropylmalate + CoA <=> Acetyl-CoA + 3-Methyl-2-oxobutanoic acid + H2O (R01213, EC 2.3.3.13). Catalysed by 2-isopropylmalate synthase: A2G06_07325, A2G06_07920.
2. alpha-Isopropylmalate <=> (2R,3S)-3-Isopropylmalate. alpha-Isopropylmalate <=> 2-Isopropylmaleate + H2O (R03968, EC 4.2.1.33). Catalysed by 3-isopropylmalate/(R)-2-methylmalate dehydratase large subunit: A2G06_07340; 3-isopropylmalate/(R)-2-methylmalate dehydratase small subunit: A2G06_07345. Then: (2R,3S)-3-Isopropylmalate <=> 2-Isopropylmaleate + H2O (R04001, EC 4.2.1.33). Catalysed by 3-isopropylmalate/(R)-2-methylmalate dehydratase large subunit: A2G06_07340; 3-isopropylmalate/(R)-2-methylmalate dehydratase small subunit: A2G06_07345.
3. (2R,3S)-3-Isopropylmalate => 4-Methyl-2-oxopentanoate. Reaction R04426 then R01652.

## dTDP-L-Rha biosynthesis, Glc-1P => dTDP-L-Rha (module M00793, partly present)
1. D-Glucose 1-phosphate <=> dTDP-glucose. Reaction R02328.
2. dTDP-glucose <=> dTDP-4-oxo-6-deoxy-D-glucose. dTDP-glucose <=> dTDP-4-oxo-6-deoxy-D-glucose + H2O (R06513, EC 4.2.1.46). Catalysed by dTDP-glucose 4,6-dehydratase: A2G06_05670.
3. dTDP-4-oxo-6-deoxy-D-glucose <=> dTDP-4-dehydro-beta-L-rhamnose (R06514, EC 5.1.3.13). Catalysed by dTDP-4-dehydrorhamnose 3,5-epimerase: A2G06_14195.
4. dTDP-4-dehydro-beta-L-rhamnose <=> dTDP-L-rhamnose. dTDP-L-rhamnose + NADP+ <=> dTDP-4-dehydro-beta-L-rhamnose + NADPH + H+ (R02777, EC 1.1.1.133). Catalysed by dTDP-4-dehydrorhamnose reductase: A2G06_05675.

## Further reactions
trans-Anhydromevalonate 5-phosphate <=> Isopentenyl phosphate. trans-Anhydromevalonate 5-phosphate <=> Isopentenyl phosphate + CO2 (R12895, EC 4.1.1.126). Catalysed by flavin prenyltransferase: A2G06_02040.
2-Phosphoglycolate <=> Glycolate. 2-Phosphoglycolate + H2O <=> Glycolate + Orthophosphate (R01334, EC 3.1.3.18). Catalysed by phosphoglycolate phosphatase: A2G06_06335, A2G06_06535.
Glycolate + Oxygen <=> Glyoxylate + Hydrogen peroxide (R00475, EC 1.1.3.15). Catalysed by glycolate dehydrogenase FAD-linked subunit: A2G06_15415; glycolate dehydrogenase iron-sulfur subunit: A2G06_15420.
Hydrogen peroxide <=> Oxygen. 2 Hydrogen peroxide <=> Oxygen + 2 H2O (R00009, EC 1.11.1.6). Catalysed by catalase: A2G06_13245.
Glycine <=> L-Serine. 5,10-Methylenetetrahydrofolate + Glycine + H2O <=> Tetrahydrofolate + L-Serine (R00945, EC 2.1.2.1). Catalysed by glycine hydroxymethyltransferase: glyA (A2G06_08965).
Glycine <=> Ammonia. Glycine + Tetrahydrofolate + NAD+ <=> 5,10-Methylenetetrahydrofolate + Ammonia + CO2 + NADH + H+ (R01221, EC 1.4.1.27). Catalysed by glycine cleavage system P protein (glycine dehydrogenase) subunit 1: A2G06_01675; glycine cleavage system P protein (glycine dehydrogenase) subunit 2: A2G06_01680; dihydrolipoyl dehydrogenase: A2G06_04580; glycine cleavage system T protein (aminomethyltransferase): A2G06_01665.
2,5-Diamino-6-(5-phospho-D-ribosylamino)pyrimidin-4(3H)-one <=> 5-Amino-6-(5'-phosphoribosylamino)uracil. 2,5-Diamino-6-(5-phospho-D-ribosylamino)pyrimidin-4(3H)-one + H2O <=> 5-Amino-6-(5'-phosphoribosylamino)uracil + Ammonia (R03459, EC 3.5.4.26). Catalysed by diaminohydroxyphosphoribosylaminopyrimidine deaminase / 5-amino-6-(5-phosphoribosylamino)uracil reductase: A2G06_08600.
5-Amino-6-(5'-phosphoribosylamino)uracil <=> 5-Amino-6-(5'-phospho-D-ribitylamino)uracil. 5-Amino-6-(5'-phospho-D-ribitylamino)uracil + NADP+ <=> 5-Amino-6-(5'-phosphoribosylamino)uracil + NADPH + H+ (R03458, EC 1.1.1.193). Catalysed by diaminohydroxyphosphoribosylaminopyrimidine deaminase / 5-amino-6-(5-phosphoribosylamino)uracil reductase: A2G06_08600.
6,7-Dimethyl-8-(D-ribityl)lumazine <=> Riboflavin. 2 6,7-Dimethyl-8-(D-ribityl)lumazine <=> Riboflavin + 5-Amino-6-(1-D-ribitylamino)uracil (R00066, EC 2.5.1.9). Catalysed by riboflavin synthase: A2G06_08595.
Riboflavin <=> FMN. ATP + Riboflavin <=> ADP + FMN (R00549, EC 2.7.1.26). Catalysed by riboflavin kinase / FMN adenylyltransferase: A2G06_09555.
FMN <=> FAD. ATP + FMN <=> Diphosphate + FAD (R00161, EC 2.7.7.2). Catalysed by riboflavin kinase / FMN adenylyltransferase: A2G06_09555.
Demethylmenaquinol <=> Menaquinol. Demethylmenaquinol + S-Adenosyl-L-methionine <=> Menaquinol + S-Adenosyl-L-homocysteine (R09736, EC 2.1.1.163). Catalysed by demethylmenaquinone methyltransferase / 2-methoxy-6-polyprenyl-1,4-benzoquinol methylase: A2G06_12320.
4-Hydroxybenzoate + all-trans-Polyprenyl diphosphate <=> 4-Hydroxy-3-polyprenylbenzoate. all-trans-Polyprenyl diphosphate + 4-Hydroxybenzoate <=> 4-Hydroxy-3-polyprenylbenzoate + Diphosphate (R05000, EC 2.5.1.39). Catalysed by 4-hydroxybenzoate polyprenyltransferase: A2G06_02035.
4-Hydroxy-3-polyprenylbenzoate <=> 2-Polyprenylphenol. 2-Polyprenylphenol + CO2 <=> 4-Hydroxy-3-polyprenylbenzoate (R04985, EC 4.1.1.98). Catalysed by 4-hydroxy-3-polyprenylbenzoate decarboxylase: A2G06_06850; flavin prenyltransferase: A2G06_02040.
2-Methoxy-6-all-trans-polyprenyl-1,4-benzoquinol <=> 5-Methoxy-2-methyl-3-(all-trans-polyprenyl)benzene-1,4-diol. S-Adenosyl-L-methionine + 2-Methoxy-6-all-trans-polyprenyl-1,4-benzoquinol <=> S-Adenosyl-L-homocysteine + 5-Methoxy-2-methyl-3-(all-trans-polyprenyl)benzene-1,4-diol (R09737, EC 2.1.1.201). Catalysed by demethylmenaquinone methyltransferase / 2-methoxy-6-polyprenyl-1,4-benzoquinol methylase: A2G06_12320.
D-Fructose 6-phosphate <=> D-Mannose 6-phosphate. D-Mannose 6-phosphate <=> D-Fructose 6-phosphate (R00772, EC 5.3.1.8). Catalysed by mannose-6-phosphate isomerase: A2G06_05680.
D-Mannose 6-phosphate <=> D-Mannose 1-phosphate (R01818, EC 5.4.2.8). Catalysed by mannose-1-phosphate guanylyltransferase / phosphomannomutase: A2G06_15225.
D-Mannose 1-phosphate <=> GDP-mannose. GTP + D-Mannose 1-phosphate <=> Diphosphate + GDP-mannose (R00885, EC 2.7.7.13). Catalysed by mannose-1-phosphate guanylyltransferase / phosphomannomutase: A2G06_15225.
Indoleglycerol phosphate <=> Indole. Indoleglycerol phosphate <=> Indole + D-Glyceraldehyde 3-phosphate (R02340, EC 4.2.1.20). Catalysed by tryptophan synthase alpha chain: A2G06_05650; tryptophan synthase beta chain: A2G06_05630; tryptophan synthase beta chain: A2G06_05615.
L-Methionine <=> S-Adenosyl-L-methionine. Orthophosphate + Diphosphate + S-Adenosyl-L-methionine <=> ATP + L-Methionine + H2O (R00177, EC 2.5.1.6). Catalysed by S-adenosylmethionine synthetase: A2G06_07455, A2G06_12080.
Citrate <=> cis-Aconitate. Citrate <=> cis-Aconitate + H2O (R01325, EC 4.2.1.3). Catalysed by aconitate hydratase 2 / 2-methylisocitrate dehydratase: A2G06_08725; aconitate hydratase A / 2-methylisocitrate dehydratase: A2G06_05325.
cis-Aconitate <=> Isocitrate. Isocitrate <=> cis-Aconitate + H2O (R01900, EC 4.2.1.3). Catalysed by aconitate hydratase 2 / 2-methylisocitrate dehydratase: A2G06_08725; aconitate hydratase A / 2-methylisocitrate dehydratase: A2G06_05325.
ADP-glucose <=> Amylose. ADP-glucose + Amylose <=> ADP + Amylose (R02421, EC 2.4.1.21). Catalysed by starch synthase: A2G06_15240.
Maltodextrin <=> 1-alpha-D-[(1->4)-alpha-D-Glucosyl](n-1)-alpha-D-glucopyranoside (R01824, EC 5.4.99.15). Catalysed by (1->4)-alpha-D-glucan 1-alpha-D-glucosylmutase: A2G06_05700.
L-Serine <=> O-Acetyl-L-serine. L-Serine + Acetyl-CoA <=> O-Acetyl-L-serine + CoA (R00586, EC 2.3.1.30). Catalysed by serine O-acetyltransferase: A2G06_04780.
L-Aspartate <=> beta-Alanine. L-Aspartate <=> beta-Alanine + CO2 (R00489, EC 4.1.1.15). Catalysed by glutamate decarboxylase: A2G06_08500.
(R)-Pantoate + beta-Alanine <=> Pantothenate. ATP + (R)-Pantoate + beta-Alanine <=> AMP + Diphosphate + Pantothenate (R02473, EC 6.3.2.1). Catalysed by pantoate--beta-alanine ligase: A2G06_08505.
Fe-coproporphyrin III <=> Heme. Fe-coproporphyrin III + 2 S-Adenosyl-L-methionine <=> Heme + 2 CO2 + 2 5'-Deoxyadenosine + 2 L-Methionine (R12002, EC 1.3.98.6). Catalysed by AdoMet-dependent heme synthase: A2G06_16320.
L-Arogenate <=> L-Phenylalanine. L-Arogenate <=> L-Phenylalanine + H2O + CO2 (R00691, EC 4.2.1.51). Catalysed by chorismate mutase / prephenate dehydratase: A2G06_04525.
trans,trans-Farnesyl diphosphate <=> all-trans-Octaprenyl diphosphate. trans,trans-Farnesyl diphosphate + 5 Isopentenyl diphosphate <=> all-trans-Octaprenyl diphosphate + 5 Diphosphate (R09248, EC 2.5.1.90). Catalysed by octaprenyl-diphosphate synthase: A2G06_10345.
S-Farnesyl protein <=> Protein C-terminal S-farnesyl-L-cysteine. S-Farnesyl protein + H2O <=> Protein C-terminal S-farnesyl-L-cysteine + Peptide (R09845, EC 3.4.24.84). Catalysed by STE24 endopeptidase: A2G06_01380.
Acyl-carrier protein + Malonyl-CoA <=> Malonyl-[acyl-carrier protein]. Malonyl-CoA + Acyl-carrier protein <=> CoA + Malonyl-[acyl-carrier protein] (R01626, EC 2.3.1.39). Catalysed by [acyl-carrier-protein] S-malonyltransferase: A2G06_00925.
